AGORA2 Helicobacter pylori GAM245Ai: Vitamin B2 metabolism
Organism: Helicobacter pylori GAM245Ai
12 reactions and 11 genes.
Reactions are grouped by the subsystem they have in other AGORA2 strains.

1. 3,4-Dihydroxy-2-butanone-4-phosphate synthase (DB4PS), EC 4.1.99.12
   D-ribulose 5-phosphate(2-) -> 3,4-dihydroxy-2-butanone 4-phosphate + Formate + H+  (cytoplasm)
   Genes: 1159036.3.1331_6.peg
   MetaNetX MNXR26412

2. riboflavin synthase (RBFSa), EC 2.5.1.9
   4-(1-D-Ribitylamino)-5-aminouracil + 3,4-dihydroxy-2-butanone 4-phosphate -> 6,7-Dimethyl-8-(1-D-ribityl)lumazine + 2 H2O + phosphate  (cytoplasm)
   Genes: 1159036.3.351_8.peg
   MetaNetX MNXR82301

3. riboflavin synthase (RBFSb), EC 2.5.1.9
   2 6,7-Dimethyl-8-(1-D-ribityl)lumazine -> 4-(1-D-Ribitylamino)-5-aminouracil + Riboflavin  (cytoplasm)
   Genes: 1159036.3.332_10.peg
   MetaNetX MNXR84099

4. Riboflavin Kinase (RBFK), EC 2.7.1.26
   ATP + Riboflavin -> ADP + FMN + H+  (cytoplasm)
   Genes: 1159036.3.504_17_19.peg
   KEGG R00549; MetaNetX MNXR103429

5. FMN Adenylyltransferase (FMNAT), EC 2.7.7.2
   ATP + FMN + H+ -> FAD + Diphosphate  (cytoplasm)
   Genes: 1159036.3.504_17_19.peg
   Rhea 17240; KEGG R00161; MetaNetX MNXR95501

6. diaminohydroxyphosphoribosylaminopryrimidine deaminase (25drapp) (DHPPDA2), EC 3.5.4.26
   2,5-Diamino-6-(ribosylamino)-4-(3H)-pyrimidinone 5-phosphate + H2O + H+ -> 5-Amino-6-(5-phosphoribosylamino)uracil + Ammonium  (cytoplasm)
   Genes: 1159036.3.95_2_5.peg

7. 5-amino-6-(5-phosphoribosylamino)uracil reductase (APRAUR), EC 1.1.1.193
   5-Amino-6-(5-phosphoribosylamino)uracil + H+ + NADPH -> 5-Amino-6-(5-phosphoribitylamino)uracil + NADP+  (cytoplasm)
   Genes: 1159036.3.95_2_5.peg
   MetaNetX MNXR745

8. Ferroxidase (FERO), EC 1.16.3.1
   4 Fe2+ + 4 H+ + O2 -> 4 Fe3+ + 2 H2O  (cytoplasm)
   Genes: HMPREF1408_RS08000
   MetaNetX MNXR2250

9. GTP cyclohydrolase II (GTPCII), EC 3.5.4.25
   GTP + 3 H2O -> 2,5-Diamino-6-hydroxy-4-(5-phosphoribosylamino)-pyrimidine + Formate + 2 H+ + Diphosphate  (cytoplasm)
   Genes: 1159036.3."1328.peg or 1159036.3.1331_6".peg
   MetaNetX MNXR2835

10. diaminohydroxyphosphoribosylaminopyrimidine deaminase (DHPPDA), EC 3.5.4.26
   2,5-Diamino-6-hydroxy-4-(5-phosphoribosylamino)-pyrimidine + H2O + H+ -> 5-Amino-6-(5-phosphoribosylamino)uracil + Ammonium  (cytoplasm)
   Genes: HMPREF1408_RS09280 and HMPREF1408_RS09280
   MetaNetX MNXR82287

11. GTP diphosphokinase (GTPDPK), EC 2.7.6.5
   ATP + GTP -> AMP + Guanosine 3-diphosphate 5-triphosphate + H+  (cytoplasm)
   Genes: HMPREF1408_RS04110
   MetaNetX MNXR69192

12. 5-Nucleotidase (dTMP) (NTD5_a), EC 3.1.3.35, 3.1.3.5, 3.1.3.89
   H2O + NMN -> phosphate + N-Ribosylnicotinamide  (cytoplasm)
   Genes: WP_001946525.1
   MetaNetX MNXR15016

Genes: 1159036.3.95_2_5.peg, 1159036.3.1331_6.peg, HMPREF1408_RS09280, HMPREF1408_RS08000, 1159036.3.504_17_19.peg, 1159036.3."1328.peg, 1159036.3.1331_6".peg, HMPREF1408_RS04110, WP_001946525.1, 1159036.3.351_8.peg, 1159036.3.332_10.peg